AGORA 1.03 Corynebacterium striatum ATCC 6940: ROS detoxification
Organism: Corynebacterium striatum ATCC 6940
3 reactions and 4 genes.

1. Superoxide Dismutase, EC 1.15.1.1
   2 H+ + 2 superoxide → Hydrogen peroxide + O2  (cytosol)
   Genes: g.1991.peg.454

2. hydrogen peroxide reductase (thioredoxin), EC 1.11.1.15, 1.11.1.16
   Hydrogen peroxide + Reduced thioredoxin → 2 H2O + Oxidized thioredoxin  (cytosol)
   Genes: g.1991.peg.825 or g.1991.peg.1826

3. Hydrogen-Peroxide:Hydrogen-Peroxide Oxidoreductase Ec:1.11.1.6
   2 Hydrogen peroxide → 2 H2O + O2  (cytosol)
   Genes: g.1991.peg.757 or g.1991.peg.757

Genes: g.1991.peg.454, g.1991.peg.825, g.1991.peg.1826, g.1991.peg.757